Model Exported from COBRA Toolbox (emilpaulitz/PCM): Glycine, serine and threonine metabolism
Organism: an organism or community that the file does not name
49 reactions and 22 genes.

reaction | equation | compartment | EC | gene rule | PMID
R00480_EXP_1: ATP:L-aspartate 4-phosphotransferase | Adenosine 5-triphosphate + Aspartate + 69.2518 prot_G00220 → Adenosine 5-diphosphate + Aspartyl-4-phosphate | chloroplast | 2.7.2.4 | ATBur_0_1G37760 | -
R02291_REV: L-Aspartate-4-semialdehyde:NADP+ oxidoreductase (phosphorylating) (reversible) | NADPH + H+, proton + Aspartyl-4-phosphate + 0.44804 prot_standard → NADP+ + Orthophosphate + Aspartate 4-semialdehyde | chloroplast | 1.2.1.11 | - | -
R01773_REV_EXP_1: L-Homoserine:NAD+ oxidoreductase (reversible) | NADH + H+, proton + Aspartate 4-semialdehyde + 0.156011 prot_G00220 → Homoserine + NAD+ | chloroplast | 1.1.1.3 | ATBur_0_1G37760 | -
HSerK_h: H-Ser kinase | Adenosine 5-triphosphate + Homoserine + 0.216864 prot_G00435 → Adenosine 5-diphosphate + H+, proton + O-Phosphohomoserine | chloroplast | 2.7.1.39 | ATBur_0_2G17160 | -
R00585: L-serine:pyruvate aminotransferase | Pyruvate + H+, proton + Serine + 0.44804 prot_standard → L-Alanine + Hydroxypyruvate | chloroplast | 2.6.1.51 | - | -
R00585_REV: L-serine:pyruvate aminotransferase (reversible) | L-Alanine + Hydroxypyruvate + 0.44804 prot_standard → Pyruvate + H+, proton + Serine | chloroplast | 2.6.1.51 | - | -
R01513_REV_EXP_1: 3-Phospho-D-glycerate:NAD+ 2-oxidoreductase (reversible) | NADH + H+, proton + 3-Phosphohydroxypyruvate + 0.00622726 prot_G00150 → 3-Phosphoglycerate + NAD+ | chloroplast | 1.1.1.95 | ATBur_0_1G26330 | -
R01513_EXP_1: 3-Phospho-D-glycerate:NAD+ 2-oxidoreductase | 3-Phosphoglycerate + NAD+ + 0.103971 prot_G00150 → NADH + H+, proton + 3-Phosphohydroxypyruvate | chloroplast | 1.1.1.95 | ATBur_0_1G26330 | -
R01513_REV_EXP_2: 3-Phospho-D-glycerate:NAD+ 2-oxidoreductase (reversible) | NADH + H+, proton + 3-Phosphohydroxypyruvate + 0.00581336 prot_G00861 → 3-Phosphoglycerate + NAD+ | chloroplast | 1.1.1.95 | ATBur_0_3G28710 | -
R01513_EXP_2: 3-Phospho-D-glycerate:NAD+ 2-oxidoreductase | 3-Phosphoglycerate + NAD+ + 0.0970602 prot_G00861 → NADH + H+, proton + 3-Phosphohydroxypyruvate | chloroplast | 1.1.1.95 | ATBur_0_3G28710 | -
R01513_REV_EXP_3: 3-Phospho-D-glycerate:NAD+ 2-oxidoreductase (reversible) | NADH + H+, proton + 3-Phosphohydroxypyruvate + 0.00591697 prot_G00957 → 3-Phosphoglycerate + NAD+ | chloroplast | 1.1.1.95 | ATBur_0_4G41400 | -
R01513_EXP_3: 3-Phospho-D-glycerate:NAD+ 2-oxidoreductase | 3-Phosphoglycerate + NAD+ + 0.0987901 prot_G00957 → NADH + H+, proton + 3-Phosphohydroxypyruvate | chloroplast | 1.1.1.95 | ATBur_0_4G41400 | -
R01773_REV_EXP_2: L-Homoserine:NAD+ oxidoreductase (reversible) | NADH + H+, proton + Aspartate 4-semialdehyde + 0.157261 prot_G01086 → Homoserine + NAD+ | chloroplast | 1.1.1.3 | ATBur_0_4G27040 | -
R01773_EXP_1: L-Homoserine:NAD+ oxidoreductase | Homoserine + NAD+ + 0.156011 prot_G00220 → NADH + H+, proton + Aspartate 4-semialdehyde | chloroplast | 1.1.1.3 | ATBur_0_1G37760 | -
R01775_REV_EXP_1: L-homoserine:NADP+ oxidoreductase (reversible) | NADPH + H+, proton + Aspartate 4-semialdehyde + 0.156011 prot_G00220 → NADP+ + Homoserine | chloroplast | 1.1.1.3 | ATBur_0_1G37760 | -
R01773_EXP_2: L-Homoserine:NAD+ oxidoreductase | Homoserine + NAD+ + 0.157261 prot_G01086 → NADH + H+, proton + Aspartate 4-semialdehyde | chloroplast | 1.1.1.3 | ATBur_0_4G27040 | -
R01775_REV_EXP_2: L-homoserine:NADP+ oxidoreductase (reversible) | NADPH + H+, proton + Aspartate 4-semialdehyde + 0.157261 prot_G01086 → NADP+ + Homoserine | chloroplast | 1.1.1.3 | ATBur_0_4G27040 | -
R01775_EXP_1: L-homoserine:NADP+ oxidoreductase | NADP+ + Homoserine + 0.156011 prot_G00220 → NADPH + H+, proton + Aspartate 4-semialdehyde | chloroplast | 1.1.1.3 | ATBur_0_1G37760 | -
R02565_REV: p-cumic alcohol:NAD+ oxidoreductase (reversible) | NADH + 2 H+, proton + Betaine + 3.55765 prot_Q9S795 → H2O, water + Betaine aldehyde + NAD+ | chloroplast | 1.2.1.8 | At1g74920 | -
R00582: O-phospho-L-serine phosphohydrolase | H2O, water + O-Phosphoserine + 4.28153 prot_G00093 → Orthophosphate + Serine | chloroplast | 3.1.3.3 | ATBur_0_1G27170 | -
R00220: L-serine ammonia-lyase | Serine + 0.00838215 prot_G00679 → Pyruvate + Ammonia | chloroplast | 4.3.1.19, 4.3.1.17 | ATBur_0_3G18900 | -
R01290: L-serine hydro-lyase (adding homocysteine; L-cystathionine-forming) | Homocysteine + Serine + 0.44804 prot_standard → H2O, water + Cystathionine | chloroplast | 4.2.1.22 | - | -
R01290_REV: L-serine hydro-lyase (adding homocysteine; L-cystathionine-forming) (reversible) | H2O, water + Cystathionine + 0.44804 prot_standard → Homocysteine + Serine | chloroplast | 4.2.1.22 | - | -
R02722_EXP_1: L-serine hydro-lyase [adding 1-C-(indol-3-yl)glycerol 3-phosphate; L-tryptophan and glyceraldehyde-3-phosphate-forming] | Indoleglycerol phosphate + Serine + 127.583 prot_G00703 + 199.125 prot_G01169 → H2O, water + L-Tryptophan + 2 H+, proton + Glyceraldehyde 3-phosphate | chloroplast | 4.2.1.20 | ATBur_0_3G49860 and ATBur_0_4G34240 | -
R01466_EXP_1: O-phospho-L-homoserine phosphate-lyase (adding water;L-threonine-forming) | H2O, water + O-Phosphohomoserine + 3.77722 prot_G00178 → Orthophosphate + L-Threonine | chloroplast | 4.2.3.1 | ATBur_0_1G64990 | -
R00751: L-threonine acetaldehyde-lyase (glycine-forming) | L-Threonine + 0.44804 prot_standard → Glycine + Acetaldehyde | chloroplast | 4.1.2.48, 4.1.2.5 | - | -
R00751_REV: L-threonine acetaldehyde-lyase (glycine-forming) (reversible) | Glycine + Acetaldehyde + 0.44804 prot_standard → L-Threonine | chloroplast | 4.1.2.48, 4.1.2.5 | - | -
R00996: L-threonine ammonia-lyase (2-oxobutanoate-forming) | L-Threonine + 0.00838215 prot_G00679 → 2-Oxobutanoate + Ammonia | chloroplast | 4.3.1.19 | ATBur_0_3G18900 | -
R01466_EXP_2: O-phospho-L-homoserine phosphate-lyase (adding water;L-threonine-forming) | H2O, water + O-Phosphohomoserine + 3.83048 prot_G01015 → Orthophosphate + L-Threonine | chloroplast | 4.2.3.1 | ATBur_0_4G36990 | -
R02565: p-cumic alcohol:NAD+ oxidoreductase | H2O, water + Betaine aldehyde + NAD+ + 4.5 prot_Q9S795 → NADH + 2 H+, proton + Betaine | chloroplast | 1.2.1.8 | At1g74920 | -
R07409: choline,reduced-ferredoxin:oxygen oxidoreductase | O2, oxygen + 2 H+, proton + Choline + 2 Reduced ferredoxin + 10158.4 prot_Q9SZR0 → 2 H2O, water + 2 Oxidized ferredoxin + Betaine aldehyde | chloroplast | 1.14.15.7 | At4g29890 | -
R02566: p-cumic alcohol:NADP+ oxidoreductase | H2O, water + NADP+ + Betaine aldehyde + 4.5 prot_Q9S795 → NADPH + 2 H+, proton + Betaine | chloroplast | 1.2.1.8 | At1g74920 | -
R02722_EXP_2: L-serine hydro-lyase [adding 1-C-(indol-3-yl)glycerol 3-phosphate; L-tryptophan and glyceraldehyde-3-phosphate-forming] | Indoleglycerol phosphate + Serine + 127.583 prot_G00703 + 196.417 prot_G01414 → H2O, water + L-Tryptophan + 2 H+, proton + Glyceraldehyde 3-phosphate | chloroplast | 4.2.1.20 | ATBur_0_3G49860 and ATBur_0_5G53590 | -
R02291: L-Aspartate-4-semialdehyde:NADP+ oxidoreductase (phosphorylating) | NADP+ + Orthophosphate + Aspartate 4-semialdehyde + 0.44804 prot_standard → NADPH + H+, proton + Aspartyl-4-phosphate | chloroplast | 1.2.1.11 | - | -
R01775_EXP_2: L-homoserine:NADP+ oxidoreductase | NADP+ + Homoserine + 0.157261 prot_G01086 → NADPH + H+, proton + Aspartate 4-semialdehyde | chloroplast | 1.1.1.3 | ATBur_0_4G27040 | -
R04173_REV_EXP_1: 3-Phosphoserine:2-oxoglutarate aminotransferase (reversible) | Glutamate + 3-Phosphohydroxypyruvate + 0.749197 prot_G00596 → alpha-Ketoglutarate, 2-Oxoglutarate + O-Phosphoserine | chloroplast | 2.6.1.52 | ATBur_0_2G17510 | -
R04173_EXP_1: 3-Phosphoserine:2-oxoglutarate aminotransferase | alpha-Ketoglutarate, 2-Oxoglutarate + O-Phosphoserine + 0.749197 prot_G00596 → Glutamate + 3-Phosphohydroxypyruvate | chloroplast | 2.6.1.52 | ATBur_0_2G17510 | -
R04173_REV_EXP_2: 3-Phosphoserine:2-oxoglutarate aminotransferase (reversible) | Glutamate + 3-Phosphohydroxypyruvate + 0.757722 prot_G01031 → alpha-Ketoglutarate, 2-Oxoglutarate + O-Phosphoserine | chloroplast | 2.6.1.52 | ATBur_0_4G42820 | -
R04173_EXP_2: 3-Phosphoserine:2-oxoglutarate aminotransferase | alpha-Ketoglutarate, 2-Oxoglutarate + O-Phosphoserine + 0.757722 prot_G01031 → Glutamate + 3-Phosphohydroxypyruvate | chloroplast | 2.6.1.52 | ATBur_0_4G42820 | -
R01518_REV_EXP_1: D-phosphoglycerate 2,3-phosphomutase (reversible) | 3-Phosphoglycerate + 0.0163716 prot_G00174 → 2-Phosphoglycerate | chloroplast | 5.4.2.11, 5.4.2.12 | ATBur_0_1G30440 | -
R01518_EXP_1: D-phosphoglycerate 2,3-phosphomutase | 2-Phosphoglycerate + 0.00271155 prot_G00174 → 3-Phosphoglycerate | chloroplast | 5.4.2.11, 5.4.2.12 | ATBur_0_1G30440 | -
R01518_REV_EXP_2: D-phosphoglycerate 2,3-phosphomutase (reversible) | 3-Phosphoglycerate + 0.016358 prot_G00054 → 2-Phosphoglycerate | chloroplast | 5.4.2.11, 5.4.2.12 | ATBur_0_1G69980 | -
R01518_EXP_2: D-phosphoglycerate 2,3-phosphomutase | 2-Phosphoglycerate + 0.00270929 prot_G00054 → 3-Phosphoglycerate | chloroplast | 5.4.2.11, 5.4.2.12 | ATBur_0_1G69980 | -
R01388: D-glycerate:NAD+ 2-oxidoreductase | NADH + Hydroxypyruvate + 0.44804 prot_standard → Glycerate + NAD+ | chloroplast | 1.1.1.26, 1.1.1.29, 1.1.1.81 | - | -
R01392: D-glycerate:NADP+ 2-oxidoreductase | NADPH + Hydroxypyruvate + 0.161457 prot_F4I907 → NADP+ + Glycerate | chloroplast | 1.1.1.79, 1.1.1.81 | At1g17650 | -
R00480_EXP_2: ATP:L-aspartate 4-phosphotransferase | Adenosine 5-triphosphate + Aspartate + 42.631 prot_G00770 → Adenosine 5-diphosphate + Aspartyl-4-phosphate | chloroplast | 2.7.2.4 | ATBur_0_3G11090 | -
R00480_EXP_3: ATP:L-aspartate 4-phosphotransferase | Adenosine 5-triphosphate + Aspartate + 69.8065 prot_G01086 → Adenosine 5-diphosphate + Aspartyl-4-phosphate | chloroplast | 2.7.2.4 | ATBur_0_4G27040 | -
R00480_EXP_4: ATP:L-aspartate 4-phosphotransferase | Adenosine 5-triphosphate + Aspartate + 43.3834 prot_G01472 → Adenosine 5-diphosphate + Aspartyl-4-phosphate | chloroplast | 2.7.2.4 | ATBur_0_5G21210 | -
R08557: choline dehydrogenase | Choline + NAD+ + 0.44804 prot_standard → NADH + H+, proton + Betaine aldehyde | chloroplast | 1.1.1.1 | - | -

Genes: ATBur_0_2G17160, ATBur_0_3G18900, ATBur_0_1G37760, ATBur_0_3G11090, ATBur_0_4G27040, ATBur_0_5G21210, ATBur_0_1G27170, At1g17650, ATBur_0_1G64990, ATBur_0_4G36990, ATBur_0_1G26330, ATBur_0_3G28710, ATBur_0_4G41400, ATBur_0_1G30440, ATBur_0_1G69980, At1g74920, ATBur_0_3G49860, ATBur_0_4G34240, ATBur_0_5G53590, ATBur_0_2G17510, ATBur_0_4G42820, At4g29890